allOutput (diCenzo-GC/Rhizobium_review_article): Glycolysis / Gluconeogenesis
Organism: an organism or community that the file does not name
14 reactions and 17 genes.
The model file names no subsystems; reactions are grouped by the subsystem or pathway that their identifiers have in BiGG, VMH, KEGG or MetaCyc, so a group may be only a fragment of its pathway.

- NAD + Phosphate + Glyceraldehyde3-phosphate <=> NADH + 1,3-Bisphospho-D-glycerate in the cytosol. Glyceraldehyde 3-phosphate dehydrogenase (EC 1.2.1.12, 1.2.1.59), encoded by smc03979. PROTEIN_ASSOCIATION:Gap;KEGG_RID:R01061;PROTEIN_CLASS:1.2.1.13;SUPPORT_LEVEL:Experimental;REFERENCES:Finan et al 1988; This study
- ATP + H+ + 3-Phosphoglycerate <=> ADP + 1,3-Bisphospho-D-glycerate in the cytosol. Phosphoglycerate kinase (EC 2.7.2.3), encoded by smc03981. PROTEIN_ASSOCIATION:Pgk;KEGG_RID:R01512;PROTEIN_CLASS:2.7.2.3;SUPPORT_LEVEL:Experimental;REFERENCES:Finan et al 1988; diCenzo and Finan 2015; This study
- 2-Phospho-D-glycerate <=> 3-Phosphoglycerate in the cytosol. Phosphoglycerate mutase (EC 5.4.2.1, 5.4.2.11, 5.4.2.12), encoded by smc02838 or smc00006. PROTEIN_ASSOCIATION:(GpmA or GpmB);KEGG_RID:R01518;PROTEIN_CLASS:5.4.2.4;SUPPORT_LEVEL:Experimental but incomplete;REFERENCES:This study;The TnSeq data of this study suggested that gpmA encoded the primary enzyme catalyzing this reaction but that gpmA was likely not absolutely essential.  This may be due to partial completemenation by gpmB, and so both genes are included in this reaction.
- 2-Phospho-D-glycerate <=> H2O + Phosphoenolpyruvate in the cytosol. Phosphopyruvate hydratase   Enolase (EC 4.2.1.11), encoded by smc01028. PROTEIN_ASSOCIATION:Eno;KEGG_RID:R00658;PROTEIN_CLASS:4.2.1.11;SUPPORT_LEVEL:Experimental;REFERENCES:Finan et al 1988; This study
- ADP + Phosphoenolpyruvate => ATP + Pyruvate in the cytosol. Pyruvate kinase (EC 2.7.1.40), encoded by smc04005. PROTEIN_ASSOCIATION:PykA;KEGG_RID:R00200;PROTEIN_CLASS:2.7.1.40;SUPPORT_LEVEL:Experimental but incomplete;REFERENCES:This study;The TnSeq data of this study was consistent with pykA encoding this enzyme, and the ortholog in R. leguminosarum was shown to be a pyruvate kinase (Mulley et al 2010).
- Pyruvate + TPP + H+ => CO2 + 2-Hydroxyethyl-ThPP in the cytosol. Pyruvate dehydrogenase complex E1   thiamine diphosphate acetaldehyde transferase (EC 1.2.4.1, 2.2.1.6, 4.1.1.1), encoded by smc01031 and smc01030. PROTEIN_ASSOCIATION:(PdhB and PdhA);KEGG_RID:R00014;PROTEIN_CLASS:2.2.1.6;SUPPORT_LEVEL:Experimental;REFERENCES:Cabanes et al 2000; Cowie et al 2006; This study
- Lipoamide + 2-Hydroxyethyl-ThPP <=> TPP + S-Acetyldihydrolipoamide in the cytosol. Pyruvate dehydrogenase complex E1   Pyruvate dehydrogenase (EC 1.2.4.1), encoded by smc01031 and smc01030. PROTEIN_ASSOCIATION:(PdhB and PdhA);KEGG_RID:R03270;PROTEIN_CLASS:1.2.4.1;SUPPORT_LEVEL:Experimental;REFERENCES:Cabanes et al 2000; Cowie et al 2006; This study
- Pyruvate + TPP + H+ => CO2 + 2-Hydroxyethyl-ThPP in the cytosol. Acetolactone synthease   thiamine diphosphate acetaldehyde transferase (EC 1.2.4.1, 2.2.1.6, 4.1.1.1), encoded by smc01431 and (smc01430 or NonEssential). PROTEIN_ASSOCIATION:(IlvI and (IlvH or NonEssential));KEGG_RID:R00014;PROTEIN_CLASS:2.2.1.6;SUPPORT_LEVEL:Experimental;REFERENCES:de las Nieves Peltzer et al 2008; This study;The IlvH protein is not-essential for this reaction (not due to redundancy, but simply because the protein is non-essential), but the reaction is essential for branched chain amino acid biosynthesis.  Therefore the 'or NonEssential' was added to represent this and allow the reaction to proceed when IlvH is deleted in silico.
- Acetyl-CoA + Dihydrolipoamide <=> CoA + S-Acetyldihydrolipoamide in the cytosol. Pyruvate dehydrogenase complex E2   Dihydrolipoyl transacetylase (EC 2.3.1.12), encoded by smc01032. PROTEIN_ASSOCIATION:PdhC;KEGG_RID:R02569;PROTEIN_CLASS:2.3.1.12;SUPPORT_LEVEL:Experimental;REFERENCES:Cabanes et al 2000; This study
- ATP + Oxaloacetate + H+ => ADP + CO2 + Phosphoenolpyruvate in the cytosol. Phosphoenolpyruvate carboxykinase (EC 4.1.1.49), encoded by smc02562. PROTEIN_ASSOCIATION:PckA;KEGG_RID:R00341;PROTEIN_CLASS:4.1.1.49;SUPPORT_LEVEL:Experimental;REFERENCES:Østerås et al 1995
- Glyceraldehyde3-phosphate <=> Glycerone-phosphate in the cytosol. Triose phosphate isomerase (EC 5.3.1.1), encoded by smc01614 or smc01023. PROTEIN_ASSOCIATION:(TpiB or TpiA);KEGG_RID:R01015;PROTEIN_CLASS:5.3.1.1;SUPPORT_LEVEL:Experimental;REFERENCES:Poysti and Oresnik 2007;tpiA mutants could not grow with glycerol or rhamnose, tpiB mutants could not grow with erythritol, and double mutants could not grow with succinate.
- Glucose-1-phosphate <=> D-glucose-6-phosphate in the cytosol. Glucose-1-phosphate phosphomutase (EC 5.4.2.2, 5.4.2.5), encoded by smc03925. PROTEIN_ASSOCIATION:Pgm;KEGG_RID:R00959;PROTEIN_CLASS:5.4.2.2;SUPPORT_LEVEL:Experimental;REFERENCES:Leigh et al 1985; Miller-Williams et al 2006; This study
- D-glucose-6-phosphate <=> beta-D-Glucose 6-phosphate in the cytosol. Glucose-6-phosphate isomerase   reaction 2 (EC 5.1.3.15, 5.3.1.9), encoded by smc02163. PROTEIN_ASSOCIATION:Pgi;KEGG_RID:R02739;PROTEIN_CLASS:5.1.3.15;SUPPORT_LEVEL:Experimental;REFERENCES:Arias et al 1979; This study
- beta-D-Glucose 6-phosphate <=> D-fructose-6-phosphate in the cytosol. Glucose-6-phosphate isomerase   reaction 1 (EC 5.3.1.9), encoded by smc02163. PROTEIN_ASSOCIATION:Pgi;KEGG_RID:R03321;PROTEIN_CLASS:5.3.1.9;SUPPORT_LEVEL:Experimental;REFERENCES:Arias et al 1979; This study